Sphingolipid metabolism - Clostridium beijerinckii NCIMB 14988
KEGG pathway cbei00600
Organism: Clostridium beijerinckii NCIMB 14988 (Prokaryotes > Bacteria > Clostridia > Clostridium)
The steps and any description are KEGG's general ones. This genome's genes are matched to them by orthology.
Class: Metabolism > Lipid metabolism

## Reactions
Digalactosylceramide => Galactosylceramide. Digalactosylceramide + H2O <=> Galactosylceramide + D-Galactose (R04019, EC 3.2.1.22). Catalysed by alpha-galactosidase: LF65_04883, LF65_05415; alpha-galactosidase: LF65_04977, LF65_04978, LF65_05429, LF65_05438.
Glucosylceramide => N-Acylsphingosine. Glucosylceramide + H2O <=> D-Glucose + N-Acylsphingosine (R01498, EC 3.2.1.45). Catalysed by glucosylceramidase: LF65_05213.
Lactosylceramide => Glucosylceramide. Lactosylceramide + H2O <=> Glucosylceramide + D-Galactose (R03355, EC 3.2.1.23). Catalysed by beta-galactosidase: LF65_00786, LF65_01363, LF65_01612, LF65_01643.
alpha-D-Galactosyl-(1->4)-beta-D-galactosyl-(1->4)-beta-D-glucosyl-(1<->1)-ceramide => Lactosylceramide. alpha-D-Galactosyl-(1->4)-beta-D-galactosyl-(1->4)-beta-D-glucosyl-(1<->1)-ceramide + H2O <=> D-Galactose + Lactosylceramide (R03618, EC 3.2.1.22). Catalysed by alpha-galactosidase: LF65_04883, LF65_05415; alpha-galactosidase: LF65_04977, LF65_04978, LF65_05429, LF65_05438.
D-Glucosylsphingosine => Sphingosine. D-Glucosylsphingosine + H2O <=> D-Glucose + Sphingosine (R13178, EC 3.2.1.45). Catalysed by glucosylceramidase: LF65_05213.
